# Novobiocin biosynthesis - Escherichia coli O78:H11:K80 H10407 (ETEC)
KEGG pathway elh00401
Organism: Escherichia coli O78:H11:K80 H10407 (ETEC) (Prokaryotes > Bacteria > Enterobacteria > Escherichia)
Genes are placed on KEGG's reference pathway by orthology. The organism may not use every step.
Class: Metabolism > Biosynthesis of other secondary metabolites

Reactions
- L-Tyrosine <=> 3-(4-Hydroxyphenyl)pyruvate. L-Tyrosine + 2-Oxoglutarate <=> 3-(4-Hydroxyphenyl)pyruvate + L-Glutamate (R00734, EC 2.6.1.1, 2.6.1.57, 2.6.1.9). Catalysed by aspartate aminotransferase: ETEC_0996; histidinol-phosphate aminotransferase: ETEC_2165; aromatic-amino-acid transaminase: ETEC_4364.
- Prephenate => 3-(4-Hydroxyphenyl)pyruvate. Prephenate + NAD+ <=> 3-(4-Hydroxyphenyl)pyruvate + CO2 + NADH + H+ (R01728, EC 1.3.1.12). Catalysed by chorismate mutase / prephenate dehydrogenase: T-protein (ETEC_2807).
